Valine, leucine, and isoleucine metabolism in an organism or community that the file does not name
Subsystem of E3R11_ (sirno/niche_expansion_data), a genome-scale metabolic model of an organism or community that the file does not name. It holds 19 reactions and 17 genes.
The model file names no subsystems; reactions are grouped by the subsystem or pathway that their identifiers have in BiGG, VMH, KEGG or MetaCyc, so a group may be only a fragment of its pathway.

- H2O + (S)-3-Hydroxyisobutyryl-CoA → CoA + H+ + 3-Hydroxy-2-methylpropanoate in the cytosol. 3-hydroxyisobutyryl-CoA hydrolase (EC 3.1.2.4), no gene assigned.
- NAD+ + 3-Hydroxy-2-methylpropanoate → H+ + NADH + (S)-Methylmalonate semialdehyde in the cytosol. 3-hydroxyisobutyrate dehydrogenase (EC 1.1.1.35), encoded by SEED_fig_6666666_304737_peg_3188.
- O2 + 2 Isobutyryl-CoA → 2 H2O + 2 2-Methylprop-2-enoyl-CoA in the cytosol. Acyl CoA dehydrogenase  isobutyryl CoA (EC 1.3.99.2), no gene assigned.
- (R)-2,3-Dihydroxy-3-methylbutanoate → 3-Methyl-2-oxobutanoate + H2O in the cytosol. Dihydroxy-acid dehydratase (2,3-dihydroxy-3-methylbutanoate) (EC 4.2.1.9), encoded by SEED_fig_6666666_304737_peg_3112 or SEED_fig_6666666_304737_peg_904.
- 3-Methyl-2-oxobutanoate + Acetyl-CoA + H2O → 3-Carboxy-3-hydroxy-4-methylpentanoate + CoA + H+ in the cytosol. 2-isopropylmalate synthase (EC 2.3.3.13), encoded by SEED_fig_6666666_304737_peg_1170.
- 2-Isopropylmaleate + H2O ⇌ 3-Carboxy-3-hydroxy-4-methylpentanoate in the cytosol. 2-isopropylmalate hydratase (EC 4.2.1.33), encoded by SEED_fig_6666666_304737_peg_3597 or (SEED_fig_6666666_304737_peg_1172 and SEED_fig_6666666_304737_peg_1173).
- 2-Oxoglutarate + L-Valine ⇌ 3-Methyl-2-oxobutanoate + L-Glutamate in the cytosol. Valine transaminase (EC 2.6.1.6), encoded by SEED_fig_6666666_304737_peg_905.
- 3-Methyl-2-oxobutanoate + L-Alanine → Pyruvate + L-Valine in the cytosol. Valine-pyruvate aminotransferase (EC 2.6.1.66), encoded by SEED_fig_6666666_304737_peg_894.
- 2-Oxobutanoate + H+ + Pyruvate → (S)-2-Aceto-2-hydroxybutanoate + CO2 in the cytosol. 2-aceto-2-hydroxybutanoate synthase (EC 2.2.1.6), encoded by SEED_fig_6666666_304737_peg_1157 or SEED_fig_6666666_304737_peg_907 or (SEED_fig_6666666_304737_peg_1157 and SEED_fig_6666666_304737_peg_1158).
- (S)-2-Aceto-2-hydroxybutanoate + H+ + NADPH ⇌ (R)-2,3-Dihydroxy-3-methylpentanoate + NADP+ in the cytosol. Ketol-acid reductoisomerase (2-Acetolactate) (EC 1.1.1.86), encoded by SEED_fig_6666666_304737_peg_2663.
- (R)-2,3-Dihydroxy-3-methylpentanoate → (S)-3-Methyl-2-oxopentanoate + H2O in the cytosol. Dihydroxy-acid dehydratase (2,3-dihydroxy-3-methylpentanoate) (EC 4.2.1.9), encoded by SEED_fig_6666666_304737_peg_3112 or SEED_fig_6666666_304737_peg_904.
- 2-Oxoglutarate + L-Isoleucine ⇌ (S)-3-Methyl-2-oxopentanoate + L-Glutamate in the cytosol. Isoleucine transaminase (EC 2.6.1.42), encoded by SEED_fig_6666666_304737_peg_905.
- 4-Methyl-2-oxopentanoate + L-Glutamate → 2-Oxoglutarate + L-Leucine in the cytosol. Leucine transaminase (irreversible) (EC 2.6.1.67), encoded by SEED_fig_6666666_304737_peg_905.
- H+ + 2 Pyruvate → (S)-2-Acetolactate + CO2 in the cytosol. Acetolactate synthase (EC 2.2.1.6), encoded by SEED_fig_6666666_304737_peg_1157 or SEED_fig_6666666_304737_peg_907 or (SEED_fig_6666666_304737_peg_1157 and SEED_fig_6666666_304737_peg_1158) or (SEED_fig_6666666_304737_peg_906 and SEED_fig_6666666_304737_peg_907).
- (R)-2,3-Dihydroxy-3-methylbutanoate + NADP+ ⇌ (S)-2-Acetolactate + H+ + NADPH in the cytosol. Ketol-acid reductoisomerase (2,3-dihydroxy-3-methylbutanoate) (EC 1.1.1.86), encoded by SEED_fig_6666666_304737_peg_2663.
- 3-Carboxy-2-hydroxy-4-methylpentanoate + NAD+ → 3-Carboxy-4-methyl-2-oxopentanoate + H+ + NADH in the cytosol. 3-isopropylmalate dehydrogenase (EC 1.1.1.85), encoded by SEED_fig_6666666_304737_peg_1171.
- 3-Carboxy-4-methyl-2-oxopentanoate + H+ → 4-Methyl-2-oxopentanoate + CO2 in the cytosol. 2-Oxo-4-methyl-3-carboxypentanoate decarboxylation (EC 1.1.1.85), encoded by SEED_fig_6666666_304737_peg_1171 (can also be spontaneous).
- 3-Carboxy-2-hydroxy-4-methylpentanoate ⇌ 2-Isopropylmaleate + H2O in the cytosol. 3-isopropylmalate dehydratase (EC 4.2.1.33), encoded by SEED_fig_6666666_304737_peg_3597 or (SEED_fig_6666666_304737_peg_1172 and SEED_fig_6666666_304737_peg_1173).
- L-Threonine → 2-Oxobutanoate + Ammonium in the cytosol. L-threonine deaminase (EC 4.3.1.19), encoded by SEED_fig_6666666_304737_peg_1043 or SEED_fig_6666666_304737_peg_903.